One subsystem of Gut microbiome atlas model msp_0279, a genome-scale metabolic model of Cloacibacillus porcorum (metagenomic species pangenome msp_0279): 13 reactions.
The model file names no subsystems; reactions are grouped by the subsystem or pathway that their identifiers have in BiGG, VMH, KEGG or MetaCyc, so a group may be only a fragment of its pathway.

1. rxn00735, EC 1.1.1.85
   NADH + CO2 + 2-Oxobutyrate ⇌ NAD + D-erythro-3-Methylmalate  (cytosol)

2. rxn02751
   H2O + Citraconate ⇌ D-erythro-3-Methylmalate  (cytosol)

3. L-Valine:pyruvate aminotransferase, EC 2.6.1.66
   Pyruvate + L-Valine ⇌ L-Alanine + 3-Methyl-2-oxobutanoate  (cytosol)

4. 3-Carboxy-3-hydroxy-4-methylpentanoate 3-methyl-2-oxobutanoate-lyase, EC 2.3.3.13, 4.1.3.12
   H2O + Acetyl-CoA + 3-Methyl-2-oxobutanoate → CoA + H+ + 2-Isopropylmalate  (cytosol)

5. 2-Isopropylmalate hydro-lyase, EC 4.2.1.33
   2-Isopropylmalate ⇌ H2O + 2-Isopropylmaleate  (cytosol)

6. 3-Isopropylmalate hydro-lyase, EC 4.2.1.33
   3-Isopropylmalate ⇌ H2O + 2-Isopropylmaleate  (cytosol)

7. (R)-2-Methylmalate hydro-lyase, EC 4.2.1.35
   D-Citramalate ⇌ H2O + Citraconate  (cytosol)

8. 3-Isopropylmalate:NAD+ oxidoreductase, EC 1.1.1.85
   NAD + 3-Isopropylmalate ⇌ NADH + H+ + 2-isopropyl-3-oxosuccinate  (cytosol)

9. (R)-2,3-Dihydroxy-3-methylbutanoate:NADP+ oxidoreductase, EC 1.1.1.86
   NADPH + H+ + 2-Oxo-3-hydroxyisovalerate → NADP + 2,3-Dihydroxy-isovalerate  (cytosol)

10. 2-aceto-2-hydroxybutanoate synthase, EC 4.1.3.18
   Pyruvate + H+ + 2-Oxobutyrate → CO2 + 2-Aceto-2-hydroxybutanoate  (cytosol)

11. (S)-2-Aceto-2-hydroxybutanoate:NADP+ oxidoreductase (isomerizing), EC 1.1.1.86, 5.4.99.3
   2-Aceto-2-hydroxybutanoate ⇌ (R)-3-Hydroxy-3-methyl-2-oxopentanoate  (cytosol)

12. (R)-2,3-Dihydroxy-3-methylpentanoate:NADP+ oxidoreductase, EC 1.1.1.86
   NADPH + H+ + (R)-3-Hydroxy-3-methyl-2-oxopentanoate → NADP + 2,3-Dihydroxy-3-methylvalerate  (cytosol)

13. (R)-2,3-Dihydroxy-3-methylpentanoate hydro-lyase, EC 4.2.1.9
   2,3-Dihydroxy-3-methylvalerate → H2O + 3MOP  (cytosol)

Subsystem: Valine, leucine and isoleucine biosynthesis